A KEGG organism pathway
Organism: Wolbachia endosymbiont of Ostrinia furnacalis (Prokaryotes > Bacteria > Alphaproteobacteria > Wolbachia)
The steps and any description are KEGG's general ones. This genome's genes are matched to them by orthology.

## Genes
* M1L25_000020: cysteine desulfurase [K04487; EC 2.8.1.7]
* M1L25_001230: IscS subfamily cysteine desulfurase [K04487; EC 2.8.1.7]
* mnmA (M1L25_001103): tRNA 2-thiouridine(34) synthase MnmA [K00566; EC 2.8.1.13]

The pathway described above: Sulfur relay system - Wolbachia endosymbiont of Ostrinia furnacalis
KEGG pathway wex04122
Class: Genetic Information Processing > Folding, sorting and degradation

Ubiquitin and ubiquitin-like proteins (Ubls) are signalling messengers that control many cellular functions, such as cell proliferation, apoptosis, and DNA repair. It is suggested that Ub-protein modification evolved from prokaryotic sulfurtransfer systems. Molybdenum cofactor (Moco) and thiamin are sulfur-containing cofactors whose biosynthesis includes a key sulfur transfer step that uses unique sulfur carrier proteins, MoaD and ThiS. Ubiquitin, MoaD, and ThiS are all structurally related proteins whose C-termini are activated through adenylation by homologous E1-like enzymes. s2T biosynthesis may share similar chemistry with Moco and thiamin synthesis. In Saccharomyces cerevisiae, Urm1 and Uba4 function as part of a ubl protein conjugation system, though they have sequence homology to bacterial sulfur-transfer enzymes and the ability to function in sulfur transfer.
